filtered-Reactions.tbl (DriesClose/Validation-PaRMMoSaHN): S-methyl-5-thio-alpha-D-ribose 1-phosphate degradation III
Organism: an organism or community that the file does not name
3 reactions and 3 genes.

1. O-acetyl-L-homoserine:methanethiol 3-amino-3-carboxypropyltransferase, EC 2.5.1.49
   MTTL + O-Acetyl-L-homoserine → H+ + L-Methionine + Acetate  (cytosol)
   Genes: BPNJPA_09045 or BPNJPA_14750

2. O-acetyl-L-homoserine:hydrogen sulfide S-(3-amino-3-carboxypropyl)transferase, EC 2.5.1.49
   O-Acetyl-L-homoserine + H2S → Acetate + Homocysteine  (cytosol)
   Genes: BPNJPA_09045 or BPNJPA_14750

3. O3-acetyl-L-serine:thiosulfate 2-amino-2-carboxyethyltransferase (reducing, L-cysteine-forming), EC 2.5.1.49
   O-Acetyl-L-serine + H2S2O3 + trdrd → H+ + Acetate + L-Cysteine + Sulfite + trdox  (cytosol)
   Genes: BPNJPA_09045 or BPNJPA_09560 or BPNJPA_14750

Genes: BPNJPA_09045, BPNJPA_14750, BPNJPA_09560